Pentose phosphate pathway in Clostridium sp. (strain SY8519)
Subsystem of Path2Models BMID000000141899, a genome-scale metabolic model of Clostridium sp. (strain SY8519). It holds 21 reactions and 23 genes.
The model assigns no subsystems; reactions are grouped by the KEGG pathway of their KEGG reaction, so a group may be only a fragment of its pathway. Arrows are two-way because the pipeline did not curate directions.

reaction | equation | compartment | EC | gene rule | PMID
MNXR2184_i: D-fructose-1,6-bisphosphate D-glyceraldehyde-3-phosphate-lyase (glycerone-phosphate-forming) | D-fructofuranose 1,6-bisphosphate(4-) <=> D-glyceraldehyde 3-phosphate + glycerone phosphate | intracellular | 4.1.2.13 | CXIVA_15500 or CXIVA_15920 or MetaCyc_GHDR_1592_MONOMER | -
MNXR1794_i: 2-deoxy-D-ribose-5-phosphate acetaldehyde-lyase (D-glyceraldehyde-3-phosphate-forming) | D-glyceraldehyde 3-phosphate + acetaldehyde <=> 2-deoxy-D-ribofuranose 5-phosphate(2-) | intracellular | 4.1.2.4 | CXIVA_24040 or MetaCyc_GHDR_2456_MONOMER | -
MNXR4396_i: 2-deoxy-D-ribose 1-phosphate 1,5-phosphomutase | 2-deoxy-alpha-D-ribose 1-phosphate(2-) <=> 2-deoxy-D-ribofuranose 5-phosphate(2-) | intracellular | 5.4.2.7 | CXIVA_24540 or MetaCyc_GHDR_2508_MONOMER | -
MNXR56324_i: Sedoheptulose-7-phosphate:D-glyceraldehyde-3-phosphate glycolaldehyde transferase | sedoheptulose 7-phosphate(2-) + D-glyceraldehyde 3-phosphate <=> D-xylulose 5-phosphate(2-) + D-ribose 5-phosphate | intracellular | 2.2.1.1 | CXIVA_09230 or CXIVA_09240 | -
MNXR55861_i: ATP:D-ribose-5-phosphate diphosphotransferase | H(+) + AMP + 5-phosphoribosyl diphosphate <=> ATP + D-ribose 5-phosphate | intracellular | 2.7.6.1 | CXIVA_11620 | -
MNXR55844_i: D-Ribose 1,5-phosphomutase | alpha-D-ribose 1-phosphate(2-) <=> D-ribose 5-phosphate | intracellular | 5.4.2.2, 5.4.2.7 | CXIVA_24540 or CXIVA_11800 | -
MNXR55894_i: D-ribose-5-phosphate aldose-ketose-isomerase | D-ribulose 5-phosphate(2-) <=> D-ribose 5-phosphate | intracellular | 5.3.1.20, 5.3.1.6 | CXIVA_25010 | -
MNXR4653_i: D-Ribulose-5-phosphate 3-epimerase | D-xylulose 5-phosphate(2-) <=> D-ribulose 5-phosphate(2-) | intracellular | 5.1.3.1 | CXIVA_25890 or MetaCyc_GHDR_2648_MONOMER | -
MNXR2793_i: 6-phospho-D-gluconate:NADP+ 2-oxidoreductase (decarboxylating) | CO(2) + D-ribulose 5-phosphate(2-) + NADPH <=> 6-phosphonatooxy-D-gluconate + NADP(+) | intracellular | 1.1.1.-, 1.1.1.44 | - | -
MNXR4190_i: 6-Phospho-D-glucono-1,5-lactone lactonohydrolase | H2O + 6-O-phosphono-D-glucono-1,5-lactone <=> H(+) + 6-phosphonatooxy-D-gluconate | intracellular | 3.1.1.31 | CXIVA_21810 | -
MNXR6972_i: D-glyceraldehyde 3-phosphate:NADP+ oxidoreductase | H2O + NADP(+) + D-glyceraldehyde 3-phosphate <=> 2 H(+) + 3-phospho-D-glycerate + NADPH | intracellular | 1.2.1.9 | CXIVA_17090 or MetaCyc_GHDR_2554_MONOMER | -
MNXR2456_i: D-glucose-6-phosphate:NADP+ 1-oxidoreductase | H(+) + 6-O-phosphono-D-glucono-1,5-lactone + NADPH <=> NADP(+) + beta-D-glucose 6-phosphate(2-) | intracellular | 1.1.1.49 | - | -
MNXR6501_i: alpha-D-Glucose 6-phosphate ketol-isomerase | alpha-D-glucose 6-phosphate(2-) <=> beta-D-glucose 6-phosphate(2-) | intracellular | 5.1.3.15, 5.3.1.9 | CXIVA_07590 | -
MNXR35646_i: D-Fructose 6-phosphate:D-glyceraldehyde-3-phosphate glycolaldehyde transferase | D-xylulose 5-phosphate(2-) + D-erythrose 4-phosphate(2-) <=> D-glyceraldehyde 3-phosphate + beta-D-fructofuranose 6-phosphate(2-) | intracellular | 2.2.1.1 | CXIVA_09230 or CXIVA_09240 | -
MNXR5894_i: D-Xylulose 5-phosphate D-glyceraldehyde-3-phosphate-lyase (adding phosphate; acetyl-phosphate-forming) | H2O + acetyl phosphate(2-) + D-glyceraldehyde 3-phosphate <=> D-xylulose 5-phosphate(2-) + phosphate | intracellular | 4.1.2.22, 4.1.2.9 | - | -
MNXR39694_i: ATP:D-fructose-6-phosphate 1-phosphotransferase | H(+) + D-fructofuranose 1,6-bisphosphate(4-) + ADP <=> ATP + beta-D-fructofuranose 6-phosphate(2-) | intracellular | 2.7.1.11 | CXIVA_05280 or CXIVA_05500 or MetaCyc_GHDR_550_MONOMER | -
MNXR39683_i: D-Fructose-1,6-bisphosphate 1-phosphohydrolase | H2O + D-fructofuranose 1,6-bisphosphate(4-) <=> beta-D-fructofuranose 6-phosphate(2-) + phosphate | intracellular | 3.1.3.11 | CXIVA_05500 or CXIVA_05280 or MetaCyc_GHDR_572_MONOMER | -
MNXR35757_i: alpha-D-Glucose 6-phosphate ketol-isomerase | beta-D-fructofuranose 6-phosphate(2-) <=> alpha-D-glucose 6-phosphate(2-) | intracellular | 5.3.1.9 | CXIVA_07590 | -
MNXR39702_i: ADP:D-fructose-6-phosphate 1-phosphotransferase | H(+) + AMP + D-fructofuranose 1,6-bisphosphate(4-) <=> ADP + beta-D-fructofuranose 6-phosphate(2-) | intracellular | 2.7.1.146 | CXIVA_05280 or CXIVA_05500 | -
MNXR18225_i: glyceraldehyde ferredoxin oxidoreductase | H(+) + reduced ferredoxin + D-glycerate <=> oxidized ferredoxin + H2O + D-glyceraldehyde | intracellular | 1.2.7.5 | CXIVA_17090 | -
MNXR1485_i: ATP:2-dehydro-3-deoxy-D-gluconate 6-phosphotransferase | H(+) + 2-dehydro-3-deoxy-6-phosphonato-D-gluconate(3-) + ADP <=> ATP + 2-dehydro-3-deoxy-D-gluconate | intracellular | 2.7.1.45 | MetaCyc_GHDR_1400_MONOMER | -